Lipopolysaccharide biosynthesis - Escherichia coli UMNK88 (ETEC, porcine)
KEGG pathway eun00540
Organism: Escherichia coli UMNK88 (ETEC, porcine) (Prokaryotes > Bacteria > Enterobacteria > Escherichia)
Projected from a reference pathway through KEGG orthologs, so not all of it need apply to this organism.
Class: Metabolism > Glycan biosynthesis and metabolism

Lipopolysaccharide (LPS) is the major component of the outer membrane of Gram-negative bacteria consisting of three domains: a hydrophobic anchor called lipid A, a non-repeating core oligosaccharide (OS) and a repetitive glycan polymer called O-antigen or O-polysaccharide (O-PS). The enzymes for the biosynthesis of lipid A are well conserved among Gram-negative bacterial species. The core OS connecting lipid A with O-antigen is divided into inner and outer parts. Five core types, K-12 and R1-R4, are identified in Escherichia coli, with the common inner part composed of Kdo (ketodeoxyoctulosonic acid) and Hep (heptose) residues and the outer part made of various sugar residues. O-antigen is the most variable part used for serotyping of pathogenic Escherichia coli, where about 170 types are known. All three domains are involved in toxicity, pathogenicity, antimicrobial resistance and other activities.

## KDO2-lipid A biosynthesis, Raetz pathway, LpxL-LpxM type (module M00060, complete in this genome)
(1) UDP-N-acetyl-alpha-D-glucosamine => UDP-3-O-(3-hydroxytetradecanoyl)-N-acetylglucosamine. (3R)-3-Hydroxytetradecanoyl-[acyl-carrier protein] + UDP-N-acetyl-alpha-D-glucosamine <=> Acyl-carrier protein + UDP-3-O-(3-hydroxytetradecanoyl)-N-acetylglucosamine (R04567, EC 2.3.1.129). Catalysed by UDP-N-acetylglucosamine acyltransferase: lpxA (UMNK88_186).
(2) UDP-3-O-(3-hydroxytetradecanoyl)-N-acetylglucosamine => UDP-3-O-(3-hydroxytetradecanoyl)-D-glucosamine. UDP-3-O-(3-hydroxytetradecanoyl)-N-acetylglucosamine + H2O <=> UDP-3-O-(3-hydroxytetradecanoyl)-D-glucosamine + Acetate (R04587, EC 3.5.1.108). Catalysed by UDP-3-O-[3-hydroxymyristoyl] N-acetylglucosamine deacetylase: lpxC (UMNK88_96).
(3) UDP-3-O-(3-hydroxytetradecanoyl)-D-glucosamine => UDP-2,3-bis(3-hydroxytetradecanoyl)glucosamine. UDP-3-O-(3-hydroxytetradecanoyl)-D-glucosamine + (3R)-3-Hydroxytetradecanoyl-[acyl-carrier protein] <=> UDP-2,3-bis(3-hydroxytetradecanoyl)glucosamine + Acyl-carrier protein (R04550, EC 2.3.1.191). Catalysed by UDP-3-O-[3-hydroxymyristoyl] glucosamine N-acyltransferase: lpxD (UMNK88_184).
(4) UDP-2,3-bis(3-hydroxytetradecanoyl)glucosamine => Lipid X. UDP-2,3-bis(3-hydroxytetradecanoyl)glucosamine + H2O <=> UMP + Lipid X (R04549, EC 3.6.1.54). Catalysed by UDP-2,3-diacylglucosamine hydrolase: lpxH (UMNK88_574).
(5) UDP-2,3-bis(3-hydroxytetradecanoyl)glucosamine + Lipid X => Lipid A disaccharide. UDP-2,3-bis(3-hydroxytetradecanoyl)glucosamine + Lipid X <=> UDP + Lipid A disaccharide (R04606, EC 2.4.1.182). Catalysed by lipid-A-disaccharide synthase: lpxB (UMNK88_187).
(6) Lipid A disaccharide => 2,3,2'3'-Tetrakis(3-hydroxytetradecanoyl)-D-glucosaminyl-1,6-beta-D-glucosamine 1,4'-bisphosphate. ATP + Lipid A disaccharide <=> ADP + 2,3,2'3'-Tetrakis(3-hydroxytetradecanoyl)-D-glucosaminyl-1,6-beta-D-glucosamine 1,4'-bisphosphate (R04657, EC 2.7.1.130). Catalysed by tetraacyldisaccharide 4'-kinase: lpxK (UMNK88_1068).
(7) 2,3,2'3'-Tetrakis(3-hydroxytetradecanoyl)-D-glucosaminyl-1,6-beta-D-glucosamine 1,4'-bisphosphate => 3-Deoxy-D-manno-octulosonyl-lipid IV(A). 2,3,2'3'-Tetrakis(3-hydroxytetradecanoyl)-D-glucosaminyl-1,6-beta-D-glucosamine 1,4'-bisphosphate + CMP-3-deoxy-D-manno-octulosonate <=> 3-Deoxy-D-manno-octulosonyl-lipid IV(A) + CMP (R04658, EC 2.4.99.12). Catalysed by 3-deoxy-D-manno-octulosonic-acid transferase: UMNK88_4417.
(8) 3-Deoxy-D-manno-octulosonyl-lipid IV(A) => KDO2-lipid IVA. 3-Deoxy-D-manno-octulosonyl-lipid IV(A) + CMP-3-deoxy-D-manno-octulosonate <=> KDO2-lipid IVA + CMP (R05074, EC 2.4.99.13). Catalysed by 3-deoxy-D-manno-octulosonic-acid transferase: UMNK88_4417.
(9) KDO2-lipid IVA => Lauroyl-KDO2-lipid IV(A). Dodecanoyl-[acyl-carrier protein] + KDO2-lipid IVA <=> Lauroyl-KDO2-lipid IV(A) + Acyl-carrier protein (R05146, EC 2.3.1.241). Catalysed by Kdo2-lipid IVA lauroyltransferase/acyltransferase: lpxL (UMNK88_1320).
(10) Lauroyl-KDO2-lipid IV(A) => KDO2-lipid A. Tetradecanoyl-[acp] + Lauroyl-KDO2-lipid IV(A) <=> KDO2-lipid A + Acyl-carrier protein (R05075, EC 2.3.1.243). Catalysed by lauroyl-Kdo2-lipid IVA myristoyltransferase: msbB (UMNK88_2327), msbB (UMNK88_5218).

## Further reactions
  1-Dephospho-KDO2-lipid A => 1-PEtN-KDO2-lipid A. Phosphatidylethanolamine + 1-Dephospho-KDO2-lipid A <=> Diacylglycerol + 1-PEtN-KDO2-lipid A (R12202, EC 2.7.8.43). Catalysed by lipid A ethanolaminephosphotransferase: UMNK88_1196, UMNK88_4978.
  Undecaprenyl phosphate alpha-L-Ara4N + 2,3,2'3'-Tetrakis(3-hydroxytetradecanoyl)-D-glucosaminyl-1,6-beta-D-glucosamine 1,4'-bisphosphate => Lipid IIA. Undecaprenyl phosphate alpha-L-Ara4N + 2,3,2'3'-Tetrakis(3-hydroxytetradecanoyl)-D-glucosaminyl-1,6-beta-D-glucosamine 1,4'-bisphosphate <=> Lipid IIA + di-trans,poly-cis-Undecaprenyl phosphate (R09773, EC 2.4.2.43). Catalysed by 4-amino-4-deoxy-L-arabinose transferase: UMNK88_2809.
  Lipid IIA => Lipid IIB. Palmitoylphosphatidylcholine + Lipid IIA <=> 2-Acyl-sn-glycero-3-phosphocholine + Lipid IIB (R12206, EC 2.3.1.251). Catalysed by lipid IVA palmitoyltransferase: crcA (UMNK88_658).
  2,3,2'3'-Tetrakis(3-hydroxytetradecanoyl)-D-glucosaminyl-1,6-beta-D-glucosamine 1,4'-bisphosphate => Lipid IVB. Palmitoylphosphatidylcholine + 2,3,2'3'-Tetrakis(3-hydroxytetradecanoyl)-D-glucosaminyl-1,6-beta-D-glucosamine 1,4'-bisphosphate <=> 2-Acyl-sn-glycero-3-phosphocholine + Lipid IVB (R12187, EC 2.3.1.251). Catalysed by lipid IVA palmitoyltransferase: crcA.
  Undecaprenyl phosphate alpha-L-Ara4N + Lipid IVB => Lipid IIB. Undecaprenyl phosphate alpha-L-Ara4N + Lipid IVB <=> Lipid IIB + di-trans,poly-cis-Undecaprenyl phosphate (R12207, EC 2.4.2.43). Catalysed by 4-amino-4-deoxy-L-arabinose transferase: UMNK88_2809.
  Deacyl-lipid IVA => Deacyl-lipid IVB. Palmitoylphosphatidylcholine + Deacyl-lipid IVA <=> 2-Acyl-sn-glycero-3-phosphocholine + Deacyl-lipid IVB (R12200, EC 2.3.1.251). Catalysed by lipid IVA palmitoyltransferase: crcA.
  KDO2-lipid IVA => (9Z)-Hexadec-9-enoyl-KDO2-lipid IV(A). Hexadecenoyl-[acyl-carrier protein] + KDO2-lipid IVA <=> (9Z)-Hexadec-9-enoyl-KDO2-lipid IV(A) + Acyl-carrier protein (R10906, EC 2.3.1.242). Catalysed by KDO2-lipid IV(A) palmitoleoyltransferase: UMNK88_2976.
  (9Z)-Hexadec-9-enoyl-KDO2-lipid IV(A) => Palmitoleoyl-myristoyl-KDO2-lipid A. Tetradecanoyl-[acp] + (9Z)-Hexadec-9-enoyl-KDO2-lipid IV(A) <=> Palmitoleoyl-myristoyl-KDO2-lipid A + Acyl-carrier protein (R12197, EC 2.3.1.243). Catalysed by lauroyl-Kdo2-lipid IVA myristoyltransferase: msbB.
  Undecaprenyl phosphate alpha-L-Ara4N + KDO2-lipid A => alpha-Kdo-(2->4)-alpha-Kdo-(2->6)-[4-P-L-Ara4N]-lipid A. KDO2-lipid A + Undecaprenyl phosphate alpha-L-Ara4N <=> alpha-Kdo-(2->4)-alpha-Kdo-(2->6)-[4-P-L-Ara4N]-lipid A + di-trans,poly-cis-Undecaprenyl phosphate (R09781, EC 2.4.2.43). Catalysed by 4-amino-4-deoxy-L-arabinose transferase: UMNK88_2809.
  KDO2-lipid A => KDO2-lipid A 1-diphosphate. di-trans,poly-cis-Undecaprenyl diphosphate + KDO2-lipid A <=> di-trans,poly-cis-Undecaprenyl phosphate + KDO2-lipid A 1-diphosphate (R11186, EC 2.7.4.29). Catalysed by Kdo2-lipid A phosphotransferase: UMNK88_2722.
  KDO2-lipid A => PEtN-KDO2-lipid A. Phosphatidylethanolamine + KDO2-lipid A <=> 1,2-Diacyl-sn-glycerol + PEtN-KDO2-lipid A (R11204, EC 2.7.8.42). Catalysed by KDO II ethanolaminephosphotransferase: UMNK88_4329.
  KDO2-lipid A => KDO2-lipid A 1-(2-aminoethyl diphosphate). Phosphatidylethanolamine + KDO2-lipid A <=> Diacylglycerol + KDO2-lipid A 1-(2-aminoethyl diphosphate) (R11555, EC 2.7.8.43). Catalysed by lipid A ethanolaminephosphotransferase: UMNK88_1196, UMNK88_4978.
  KDO2-lipid A 1-(2-aminoethyl diphosphate) => KDO2-lipid A 1,4'-bis(2-aminoethyl diphosphate). Phosphatidylethanolamine + KDO2-lipid A 1-(2-aminoethyl diphosphate) <=> Diacylglycerol + KDO2-lipid A 1,4'-bis(2-aminoethyl diphosphate) (R11557, EC 2.7.8.43). Catalysed by lipid A ethanolaminephosphotransferase: UMNK88_1196, UMNK88_4978.
  KDO2-lipid A => C16-KDO2-lipid A. Palmitoylphosphatidylcholine + KDO2-lipid A <=> 2-Acyl-sn-glycero-3-phosphocholine + C16-KDO2-lipid A (R12211, EC 2.3.1.251). Catalysed by lipid IVA palmitoyltransferase: crcA.
  Octadecanoyl-[acyl-carrier protein] + H. pylori KDO2-lipid IVA <=> Stearoyl-KDO2-lipid IVA + Acyl-carrier protein (R12193, EC 2.3.1.-). Catalysed by Kdo2-lipid IVA lauroyltransferase/acyltransferase: lpxL.
  3-Deoxy-D-manno-octulosonyl-lipid IV(A) + CMP-3-deoxy-D-manno-octulosonate <=> Di[3-deoxy-D-manno-octulosonyl]-lipid IV(A) + CMP (R06285, EC 2.4.99.13). Catalysed by 3-deoxy-D-manno-octulosonic-acid transferase: UMNK88_4417.

## Other genes on the map
  UMNK88_4401: conserved hypothetical protein [K19354; EC 2.4.1.-]
  rfaF (UMNK88_4406): lipopolysaccharide heptosyltransferase II RfaF [K02843; EC 2.4.99.24]
  rfaC (UMNK88_4407): lipopolysaccharide heptosyltransferase RfaC [K02841; EC 2.4.99.23]
  UMNK88_4408: Lipid A-core surface polymer ligase WaaL [K02847; EC 2.4.99.26]
  UMNK88_4409: conserved hypothetical protein [K23067]
  UMNK88_4410: UDP-galactose LPS alpha1,2-galactosyltransferase WaaW [K12985; EC 2.4.1.-]
  UMNK88_4411: lipopolysaccharide core biosynthesis protein RfaY [K02850; EC 2.7.1.-]
  UMNK88_4412: lipopolysaccharide 1,2-glucosyltransferase [K03276; EC 2.4.1.-]
  UMNK88_4413: lipopolysaccharide 1,3-galactosyltransferase [K03275; EC 2.4.1.-]
  UMNK88_4414: lipopolysaccharide core biosynthesis protein RfaP [K02848; EC 2.7.1.235]
  UMNK88_4415: lipopolysaccharide core biosynthesis protein RfaG [K02844; EC 2.4.1.-]
  rfaQ (UMNK88_4416): lipopolysaccharide core biosynthesis protein RfaQ [K02849; EC 2.4.99.25]
  UMNK88_4793: conserved hypothetical protein [K19353; EC 2.7.8.-]

## Compounds on the reference map, across all species
UDP-N-acetyl-alpha-D-glucosamine; Acyl-carrier protein; 3-Deoxy-D-manno-octulosonate; Octadecanoyl-[acyl-carrier protein]; CMP-3-deoxy-D-manno-octulosonate; UDP-2,3-bis(3-hydroxytetradecanoyl)glucosamine; UDP-3-O-(3-hydroxytetradecanoyl)-N-acetylglucosamine; Lipid X; 2,3,2'3'-Tetrakis(3-hydroxytetradecanoyl)-D-glucosaminyl-1,6-beta-D-glucosamine 1,4'-bisphosphate; Lipid A disaccharide; Dodecanoyl-[acyl-carrier protein]; Tetradecanoyl-[acp]; UDP-3-O-(3-hydroxytetradecanoyl)-D-glucosamine; 3-Deoxy-D-manno-octulosonyl-lipid IV(A); KDO2-lipid IVA; KDO2-lipid A; Lauroyl-KDO2-lipid IV(A); ADP-L-glycero-beta-D-manno-heptose; Undecaprenyl phosphate alpha-L-Ara4N; 4-O-Phospho-alpha-Kdo-(2->6)-lipid IVA; Lipid IIA; alpha-Kdo-(2->4)-alpha-Kdo-(2->6)-[4-P-L-Ara4N]-lipid A; (9Z)-Hexadec-9-enoyl-KDO2-lipid IV(A); KDO2-lipid A 1-diphosphate; PEtN-KDO2-lipid A; KDO2-lipid A 1-(2-aminoethyl diphosphate); KDO2-lipid A 1,4'-bis(2-aminoethyl diphosphate); Lipid IVB; Deacyl-lipid IVB; Deacyl-lipid IVA; H. pylori KDO2-lipid A; Palmitoleoyl-myristoyl-KDO2-lipid A; 3'-O-Deacylated KDO2-lipid A; C16-KDO2-lipid A; 1-Dephospho-KDO2-lipid A; 1-PEtN-KDO2-lipid A; 1-PEtN-KDO-lipid A; 4'-Dephosphorylated 1-PEtN-KDO-lipid A; H. pylori KDO-lipid A; Stearoyl-KDO2-lipid IVA; Lipid IIB; (S)-2-Hydroxymyristate-modified lipid A; H. pylori KDO2-lipid IVA

## Modules complete in this genome
  KDO2-lipid A biosynthesis, Raetz pathway, LpxL-LpxM type (M00060)

## Related pathways
  Amino sugar and nucleotide sugar metabolism; Biosynthesis of various nucleotide sugars
